A KEGG organism pathway
Organism: Lactococcus lactis subsp. lactis Il1403 (Prokaryotes > Bacteria > Bacilli > Lactococcus)
Genes are placed on KEGG's reference pathway by orthology. The organism may not use every step.

Reaction sequence 1:
1. alpha-D-Glucose => alpha-D-Glucose 6-phosphate. ATP + alpha-D-Glucose <=> ADP + alpha-D-Glucose 6-phosphate (R01786, EC 2.7.1.2). Catalysed by glucokinase: glk (L84096).
2. alpha-D-Glucose 6-phosphate <=> D-Fructose 6-phosphate (R13199, EC 5.3.1.9). Catalysed by glucose-6-phosphate isomerase: pgiA (L0012).
3. D-Fructose 6-phosphate => D-Fructose 1,6-bisphosphate. ATP + D-Fructose 6-phosphate <=> ADP + D-Fructose 1,6-bisphosphate (R00756, EC 2.7.1.11). Catalysed by 6-phosphofructokinase 1: pfk (L0002).
4. D-Fructose 1,6-bisphosphate <=> Glycerone phosphate + D-Glyceraldehyde 3-phosphate (R01068, EC 4.1.2.13). Catalysed by fructose-bisphosphate aldolase, class II: fbaA (L0009).
5. Glycerone phosphate <=> D-Glyceraldehyde 3-phosphate. D-Glyceraldehyde 3-phosphate <=> Glycerone phosphate (R01015, EC 5.3.1.1). Catalysed by triosephosphate isomerase (TIM): tpiA (L0006).
6. D-Glyceraldehyde 3-phosphate <=> 3-Phospho-D-glyceroyl phosphate. D-Glyceraldehyde 3-phosphate + Orthophosphate + NAD+ <=> 3-Phospho-D-glyceroyl phosphate + NADH + H+ (R01061, EC 1.2.1.12). Catalysed by glyceraldehyde 3-phosphate dehydrogenase (phosphorylating): gapA (L0004), gapB (L0005).
7. 3-Phospho-D-glyceroyl phosphate <=> 3-Phospho-D-glycerate. ATP + 3-Phospho-D-glycerate <=> ADP + 3-Phospho-D-glyceroyl phosphate (R01512, EC 2.7.2.3). Catalysed by phosphoglycerate kinase: pgk (L0010).
8. 3-Phospho-D-glycerate <=> 2-Phospho-D-glycerate. 2-Phospho-D-glycerate <=> 3-Phospho-D-glycerate (R01518, EC 5.4.2.11). Catalysed by 2,3-bisphosphoglycerate-dependent phosphoglycerate mutase: pmg (L0011), yrgI (L152977).
9. 2-Phospho-D-glycerate <=> Phosphoenolpyruvate. 2-Phospho-D-glycerate <=> Phosphoenolpyruvate + H2O (R00658, EC 4.2.1.11). Catalysed by enolase 1/2/3: enoA (L0007), enoB (L0008).
10. Phosphoenolpyruvate => Pyruvate. ATP + Pyruvate <=> ADP + Phosphoenolpyruvate (R00200, EC 2.7.1.40). Catalysed by pyruvate kinase: pyk (L0003).

Reaction sequence 2:
1. Pyruvate + Thiamin diphosphate => 2-(alpha-Hydroxyethyl)thiamine diphosphate. Pyruvate + Thiamin diphosphate <=> 2-(alpha-Hydroxyethyl)thiamine diphosphate + CO2 (R00014, EC 1.2.4.1). Catalysed by pyruvate dehydrogenase E1 component subunit alpha: pdhA (L0033); pyruvate dehydrogenase E1 component subunit beta: pdhB (L0034).
2. 2-(alpha-Hydroxyethyl)thiamine diphosphate + Enzyme N6-(lipoyl)lysine <=> [Dihydrolipoyllysine-residue acetyltransferase] S-acetyldihydrolipoyllysine + Thiamin diphosphate (R03270, EC 1.2.4.1). Catalysed by pyruvate dehydrogenase E1 component subunit alpha: pdhA; pyruvate dehydrogenase E1 component subunit beta: pdhB.
3. [Dihydrolipoyllysine-residue acetyltransferase] S-acetyldihydrolipoyllysine <=> Acetyl-CoA + Enzyme N6-(dihydrolipoyl)lysine. Acetyl-CoA + Enzyme N6-(dihydrolipoyl)lysine <=> CoA + [Dihydrolipoyllysine-residue acetyltransferase] S-acetyldihydrolipoyllysine (R02569, EC 2.3.1.12). Catalysed by pyruvate dehydrogenase E2 component (dihydrolipoyllysine-residue acetyltransferase): pdhC (L0035).
- Alternative to steps 1-3: Pyruvate => Acetyl-CoA. Pyruvate + CoA + NAD+ <=> Acetyl-CoA + CO2 + NADH + H+ (R00209, EC 1.2.1.104). Catalysed by pyruvate dehydrogenase E1 component subunit alpha: pdhA; pyruvate dehydrogenase E1 component subunit beta: pdhB; dihydrolipoyl dehydrogenase: pdhD (L0036); pyruvate dehydrogenase E2 component (dihydrolipoyllysine-residue acetyltransferase): pdhC. Alternatively: 2 Reduced ferredoxin + Acetyl-CoA + CO2 + 2 H+ <=> 2 Oxidized ferredoxin + Pyruvate + CoA (R01196, EC 1.2.7.1). Catalysed by pyruvate-ferredoxin/flavodoxin oxidoreductase: nifJ (L29321). Alternatively: Pyruvate + CoA + Oxidized flavodoxin <=> Acetyl-CoA + CO2 + Reduced flavodoxin (R10866, EC 1.2.8.1). Catalysed by pyruvate-ferredoxin/flavodoxin oxidoreductase: nifJ.
4. Enzyme N6-(dihydrolipoyl)lysine <=> Enzyme N6-(lipoyl)lysine. Enzyme N6-(dihydrolipoyl)lysine + NAD+ <=> Enzyme N6-(lipoyl)lysine + NADH + H+ (R07618, EC 1.8.1.4). Catalysed by dihydrolipoyl dehydrogenase: pdhD.

Further reactions:
- D-Fructose 1,6-bisphosphate => D-Fructose 6-phosphate. D-Fructose 1,6-bisphosphate + H2O <=> D-Fructose 6-phosphate + Orthophosphate (R00762, EC 3.1.3.11). Catalysed by fructose-1,6-bisphosphatase III: fbp (L54021).
- alpha-D-Glucose <=> beta-D-Glucose (R01602, EC 5.1.3.3). Catalysed by aldose 1-epimerase: galM (L0029), xylM (L0232).
- beta-D-Glucose => beta-D-Glucose 6-phosphate. ATP + beta-D-Glucose <=> ADP + beta-D-Glucose 6-phosphate (R01600, EC 2.7.1.2). Catalysed by glucokinase: glk.
- alpha-D-Glucose 6-phosphate <=> beta-D-Glucose 6-phosphate (R02739, EC 5.3.1.9). Catalysed by glucose-6-phosphate isomerase: pgiA.
- alpha-D-Glucose 6-phosphate <=> beta-D-Fructose 6-phosphate (R02740, EC 5.3.1.9). Catalysed by glucose-6-phosphate isomerase: pgiA.
- (S)-Lactate <=> Pyruvate. (S)-Lactate + NAD+ <=> Pyruvate + NADH + H+ (R00703, EC 1.1.1.27). Catalysed by L-lactate dehydrogenase: ldh (L0017), ldhB (L0018), ldhX (L142159).
- Ethanol <=> Acetaldehyde. Ethanol + NAD+ <=> Acetaldehyde + NADH + H+ (R00754, EC 1.1.1.1). Catalysed by acetaldehyde dehydrogenase / alcohol dehydrogenase: adhE (L13145); alcohol dehydrogenase, propanol-preferring: adhA (L55758).
- D-Glucose 1-phosphate => alpha-D-Glucose. D-Glucose 1-phosphate + H2O <=> alpha-D-Glucose + Orthophosphate (R00947, EC 3.1.3.10). Catalysed by glucose-1-phosphatase: ybbC (L111950).
- D-Glucose => alpha-D-Glucose 6-phosphate. Protein N(pi)-phospho-L-histidine + D-Glucose <=> Protein histidine + alpha-D-Glucose 6-phosphate (R02738, EC 2.7.1.199). Catalysed by sugar PTS system EIIA component: yedE (L37338).
- Salicin => Salicin 6-phosphate. Protein N(pi)-phospho-L-histidine + Salicin <=> Protein histidine + Salicin 6-phosphate (R04394, EC 2.7.1.-). Catalysed by sugar PTS system EIIA component: yedE.
- Salicin 6-phosphate => beta-D-Glucose 6-phosphate. Salicin 6-phosphate + H2O <=> Salicyl alcohol + beta-D-Glucose 6-phosphate (R05134, EC 3.2.1.86). Catalysed by 6-phospho-beta-glucosidase: ypcA (L119614), yrcA (L121426), bglS (L179659), bglA (L22116), yidC (L32812), bglH (L89194).
- Arbutin => Arbutin 6-phosphate. Protein N(pi)-phospho-L-histidine + Arbutin <=> Protein histidine + Arbutin 6-phosphate (R05132, EC 2.7.1.-). Catalysed by sugar PTS system EIIA component: yedE.
- Arbutin 6-phosphate => beta-D-Glucose 6-phosphate. Arbutin 6-phosphate + H2O <=> Hydroquinone + beta-D-Glucose 6-phosphate (R05133, EC 3.2.1.86). Catalysed by 6-phospho-beta-glucosidase: ypcA, yrcA, bglS, bglA, yidC, bglH.

The pathway described above: Glycolysis / Gluconeogenesis - Lactococcus lactis subsp. lactis Il1403
KEGG pathway lla00010
Class: Metabolism > Carbohydrate metabolism

Modules complete in this genome:
- Glycolysis, core module involving three-carbon compounds (M00002)
- Glycolysis (Embden-Meyerhof pathway), glucose => pyruvate (M00001)
- Pyruvate oxidation, pyruvate => acetyl-CoA (M00307)
